Folate Biosynthesis|Folate Biosynthesis (Phoenix Copy) in an organism or community that the file does not name
Subsystem of AAA278I18Balanced (celawson87/reverseEcology), a genome-scale metabolic model of an organism or community that the file does not name. It holds 3 reactions and 1 gene.

reaction | equation | compartment | EC | gene rule | PMID
rxn00689: Tetrahydrofolate:L-glutamate gamma-ligase (ADP-forming) | ATP + L-Glutamate + Tetrahydrofolate → H+ + Phosphate + ADP + THF-L-glutamate | cytoplasm | 6.3.2.17 | kb|g.236175.CDS.810 and kb|g.236175.CDS.810 | -
rxn01603: 7,8-dihydropteroate:L-glutamate ligase (ADP-forming) | ATP + L-Glutamate + Dihydropteroate → H+ + Phosphate + ADP + Dihydrofolate | cytoplasm | 6.3.2.12, 6.3.2.17 | kb|g.236175.CDS.810 and kb|g.236175.CDS.810 | -
rxn01210: 10-Formyltetrahydrofolate:L-glutamate ligase (ADP-forming) | ATP + L-Glutamate + 10-Formyltetrahydrofolate → H+ + Phosphate + ADP + 10-Formyl-THF-L-glutamate | cytoplasm | 6.3.2.12, 6.3.2.17 | kb|g.236175.CDS.810 and kb|g.236175.CDS.810 | -